Phenylalanine, tyrosine and tryptophan biosynthesis in Gardnerella vaginalis
Subsystem of 2702.468 (emmamglass/bacterialvaginosis_interactions), a genome-scale metabolic model of Gardnerella vaginalis. It holds 16 reactions and 15 genes.
The model file names no subsystems; reactions are grouped by the subsystem or pathway that their identifiers have in BiGG, VMH, KEGG or MetaCyc, so a group may be only a fragment of its pathway.
The model names genes by KEGG entries, such as gva:HMPREF0424_0911. These are probably homologs, not this organism's own genes.

1. Shikimate 5-Dehydrogenase, EC 1.1.1.25, 1.1.1.282
   Shikimate + NADP ⇌ 3-Dehydroshikimate + NADPH + H+  (cytosol)
   Genes: gva:HMPREF0424_0911 or ptp:RCA23_c30470

2. 3-DEHYDROQUINATE-DEHYDRATASE-RXN, EC 4.2.1.10
   5-Dehydroquinate ⇌ H2O + 3-Dehydroshikimate  (cytosol)
   Genes: gva:HMPREF0424_0381

3. L-Arogenate hydro-lyase (decarboxylating), EC 4.2.1.51, 4.2.1.91
   Pretyrosine + H+ → H2O + CO2 + L-Phenylalanine  (cytosol)
   Genes: vow:A9237_17550 or bbay:A4V04_08065 or gva:HMPREF0424_0482 or vbr:A6E01_16510

4. ATP:shikimate 3-phosphotransferase, EC 2.7.1.71
   ATP + Shikimate ⇌ ADP + H+ + 3-phosphoshikimate  (cytosol)
   Genes: gva:HMPREF0424_0380

5. 3-Phosphoshikimate 1-Carboxyvinyltransferase, EC 2.5.1.19
   3-phosphoshikimate + Phosphoenolpyruvate → Phosphate + 5-O--1-Carboxyvinyl-3-phosphoshikimate  (cytosol)
   Genes: gva:HMPREF0424_0622

6. Chorismate Synthase, EC 4.2.3.5
   5-O--1-Carboxyvinyl-3-phosphoshikimate → Chorismate + Phosphate  (cytosol)
   Genes: gva:HMPREF0424_0379

7. Chorismate Mutase, EC 5.4.99.5
   Chorismate → Prephenate  (cytosol)
   Genes: gva:HMPREF0424_0482 or gva:HMPREF0424_0113

8. Prephenate Dehydratase, EC 4.2.1.51, 4.2.1.91
   Prephenate + H+ → H2O + CO2 + Phenylpyruvate  (cytosol)
   Genes: vow:A9237_17550 or bbay:A4V04_08065 or gva:HMPREF0424_0482 or vbr:A6E01_16510

9. Prephenate Dehydrogenase, EC 1.3.1.12
   NAD + Prephenate → NADH + CO2 + p-hydroxyphenylpyruvate  (cytosol)
   Genes: gva:HMPREF0424_0483

10. Dahpsyn-Rxn.N, EC 2.5.1.54, 4.1.2.15
   H2O + Phosphoenolpyruvate + D-Erythrose4-phosphate → Phosphate + DAHP  (cytosol)
   Genes: gva:HMPREF0424_0218

11. 3-Dehydroquinate-Synthase-Rxn.D, EC 4.2.3.4
   DAHP → Phosphate + 5-Dehydroquinate  (cytosol)
   Genes: gva:HMPREF0424_0380

12. ANPRT, EC 2.4.2.18
   Anthranilate + PRPP → N-5-phosphoribosyl-anthranilate + PPi + H+  (cytosol)
   Genes: daa:AKL17_1428

13. N-(5-Phospho-beta-D-ribosyl)anthranilate ketol-isomerase, EC 5.3.1.24
   N-5-phosphoribosyl-anthranilate ⇌ 1-(2-carboxyphenylamino)-1-deoxyribulose 5-phosphate  (cytosol)

14. 1-(2-Carboxyphenylamino)-1-Deoxy-D-Ribulose-5-Phosphate Carboxy-Lyase(Cyclizing), EC 4.1.1.48
   1-(2-carboxyphenylamino)-1-deoxyribulose 5-phosphate + H+ → H2O + CO2 + Indoleglycerol phosphate  (cytosol)

15. (1S,2R)-1-C-(Indol-3-Yl)Glycerol 3-Phosphate D-Glyceraldehyde-3-Phosphate-Lyase, EC 4.1.2.8, 4.2.1.20
   Indoleglycerol phosphate ⇌ indol + Glyceraldehyde3-phosphate  (cytosol)
   Genes: gva:HMPREF0424_1349

16. L-Serine hydro-lyase (adding indoleglycerol-phosphate), EC 4.2.1.122, 4.2.1.20
   L-Serine + indol → L-Tryptophan + H2O  (cytosol)
   Genes: gva:HMPREF0424_1349

Genes: gva:HMPREF0424_0379, gva:HMPREF0424_0622, gva:HMPREF0424_0911, ptp:RCA23_c30470, vow:A9237_17550, bbay:A4V04_08065, gva:HMPREF0424_0482, vbr:A6E01_16510, gva:HMPREF0424_0381, gva:HMPREF0424_0380, gva:HMPREF0424_0113, gva:HMPREF0424_0218, gva:HMPREF0424_1349, daa:AKL17_1428, gva:HMPREF0424_0483